AGORA2 Escherichia coli 2864350: Ubiquinone and other terpenoid-quinone biosynthesis
Organism: Escherichia coli 2864350
28 reactions and 17 genes.

1. oxidoreductase, EC 1.14.13.-
   2-Octaprenyl-3-methyl-6-methoxy-1,4-benzoquinone + NADPH + O2 → H2O + NADP+ + 2-Octaprenyl-3-methyl-5-hydroxy-6-methoxy-1,4-benzoquinone  (cytosol)
   Genes: 1116025.3.1093_16.peg

2. 3-demethylubiquinone-9 3-o-methyltransferase, EC 2.1.1.64
   S-Adenosyl-L-methionine + 2-Octaprenyl-3-methyl-5-hydroxy-6-methoxy-1,4-benzoquinone ⇌ S-Adenosyl-L-homocysteine + Ubiquinone-8  (cytosol)
   Genes: 1116025.3.2742_11.peg or 1116025.3.2742_11.peg

3. S-adenosylmethione,2-demthylmenaquinone methyltransferase (menaquinone 7)
   S-Adenosyl-L-homocysteine + Menaquinol 7 + NADP+ → 2-Demethylmenaquinone 7 + S-Adenosyl-L-methionine + NADPH  (cytosol)

4. 1,4-dihydroxy-2-naphthoate polyprenyltransferase, EC 2.5.1.74
   2-Demethylmenaquinone 7 + CO2 + NADH + Diphosphate → 1,4-Dihydroxy-2-naphthoate + all-trans-Heptaprenyl diphosphate + NAD+  (cytosol)

5. 1,4-dihydroxy-2-naphthoate octaprenyltransferase
   1,4-Dihydroxy-2-naphthoate + all-trans-Octaprenyl diphosphate → 2-Demethylmenaquinone 8 + CO2 + H+ + Diphosphate  (cytosol)
   Genes: 1116025.3.4547.peg

6. S-adenosylmethione:2-demthylmenaquinone methyltransferase (menaquinone 8)
   2-Demethylmenaquinone 8 + S-Adenosyl-L-methionine ⇌ S-Adenosyl-L-homocysteine + H+ + Menaquinone 8  (cytosol)
   Genes: 1116025.3.4438.peg

7. 1,4-dihydroxy-2-naphthoate octaprenyltransferase, EC 2.5.1.74
   1,4-Dihydroxy-2-naphthoate + H+ + all-trans-Octaprenyl diphosphate → 2-Demethylmenaquinol 8 + CO2 + Diphosphate  (cytosol)

8. S-adenosylmethione:2-demthylmenaquinole methyltransferase (menaquinone 8), EC 2.1.1.163
   2-Demethylmenaquinol 8 + S-Adenosyl-L-methionine → S-Adenosyl-L-homocysteine + H+ + Menaquinol 8  (cytosol)

9. 3-Dimethylubiquinonol 3-methyltransferase, EC 2.1.1.64
   2-Octaprenyl-3-methyl-5-hydroxy-6-methoxy-1,4-benzoquinol + S-Adenosyl-L-methionine → S-Adenosyl-L-homocysteine + H+ + Ubiquinol-8  (cytosol)

10. 2-octaprenyl-6-hydroxyphenol methylase, EC 2.1.1.222, 2.1.1.64
   2-Octaprenyl-6-hydroxyphenol + S-Adenosyl-L-methionine → 2-Octaprenyl-6-methoxyphenol + S-Adenosyl-L-homocysteine + H+  (cytosol)
   Genes: 1116025.3.2742_11.peg or 1116025.3.2742_11.peg

11. 2-octaprenyl-6-methoxyphenol hydroxylase, EC 1.14.13.-
   2-Octaprenyl-6-methoxyphenol + O2 → 2-Octaprenyl-6-methoxy-1,4-benzoquinone + H2O  (cytosol)
   Genes: 1116025.3.3441.peg

12. 2-octaprenyl-6-methoxyphenol hydroxylase (anaerobic), EC 1.14.13.-
   2-Octaprenyl-6-methoxyphenol + 2 ATP + 3 H2O + NAD+ → 2-Octaprenyl-6-methoxy-1,4-benzoquinol + 2 ADP + 3 H+ + NADH + 2 phosphate  (cytosol)

13. 2-Octaprenyl-6-methoxy-benzoquinol methylase, EC 2.1.1.201
   2-Octaprenyl-6-methoxy-1,4-benzoquinol + S-Adenosyl-L-methionine → 2-Octaprenyl-3-methyl-6-methoxy- 1,4-benzoquinol + S-Adenosyl-L-homocysteine + H+  (cytosol)

14. 2-Octaprenyl-3-methyl-6-methoxy-1,4-benzoquinol hydroxylase (anaerobic), EC 1.14.13.-
   2-Octaprenyl-3-methyl-6-methoxy- 1,4-benzoquinol + 2 ATP + 3 H2O + NAD+ → 2-Octaprenyl-3-methyl-5-hydroxy-6-methoxy-1,4-benzoquinol + 2 ADP + 3 H+ + NADH + 2 phosphate  (cytosol)

15. Chorismate pyruvate lyase, EC 4.1.3.40
   chorismate → 4-hydroxybenzoate + Pyruvate  (cytosol)
   Genes: 1116025.3.4734_1.peg

16. Hydroxybenzoate octaprenyltransferase, EC 2.5.1.39
   4-hydroxybenzoate + all-trans-Octaprenyl diphosphate → 3-Octaprenyl-4-hydroxybenzoate + Diphosphate  (cytosol)
   Genes: 1116025.3.4735_4.peg

17. Octaprenyl-hydroxybenzoate decarboxylase, EC 4.1.1.-
   3-Octaprenyl-4-hydroxybenzoate + H+ → 2-Octaprenylphenol + CO2  (cytosol)
   Genes: 1116025.3.4446_6.peg

18. R04987, EC 1.14.13.-
   2-Octaprenylphenol + H+ + NADPH + O2 → 2-Octaprenyl-6-hydroxyphenol + H2O + NADP+  (cytosol)
   Genes: 1116025.3.3440.peg

19. 2-Octaprenylphenol hydroxylase (anaerobic)
   2-Octaprenylphenol + 2 ATP + 3 H2O + NAD+ → 2-Octaprenyl-6-hydroxyphenol + 2 ADP + 3 H+ + NADH + 2 phosphate  (cytosol)

20. 2 succinyl 6 hydroxy 2 4 cyclohexadiene 1 carboxylate synthase, EC 4.2.99.20, 2.2.1.9
   2-Oxoglutarate + H+ + Isochorismate ⇌ 2-Succinyl-6-hydroxy-2,4-cyclohexadiene-1-carboxylate + CO2 + Pyruvate  (cytosol)

21. O-succinylbenzoate-CoA synthase, EC 4.2.1.-
   2-Succinyl-6-hydroxy-2,4-cyclohexadiene-1-carboxylate → H2O + o-Succinylbenzoate  (cytosol)
   Genes: 1116025.3.2770.peg

22. o-succinylbenzoate-CoA ligase, EC 6.2.1.26
   ATP + CoA + o-Succinylbenzoate → AMP + Diphosphate + O-Succinylbenzoyl-CoA  (cytosol)
   Genes: 1116025.3.2769.peg

23. 1,4-dihydroxy-2-naphthoyl-CoA synthase
   H+ + O-Succinylbenzoyl-CoA → 1,4-Dihydroxy-2-naphthoyl-CoA + H2O  (cytosol)
   Genes: EC2864350_RS14160

24. 1,4-dihydroxy-2-naphthoyl-CoA hydrolase
   1,4-Dihydroxy-2-naphthoyl-CoA + H2O → CoA + 1,4-Dihydroxy-2-naphthoate + H+  (cytosol)
   Genes: 1116025.3.2165.peg

25. naphthoate synthase, EC 4.1.3.36
   O-Succinylbenzoyl-CoA → CoA + 1,4-Dihydroxy-2-naphthoate  (cytosol)
   Genes: 1116025.3.2771.peg

26. isochorismate synthase, EC 5.4.99.6
   chorismate ⇌ Isochorismate  (cytosol)
   Genes: 1116025.3.2774.peg

27. 2-succinyl-5-enolpyruvyl-6-hydroxy-3-cyclohexene-1-carboxylic-acid synthase, EC 2.2.1.9
   2-Oxoglutarate + H+ + Isochorismate → 2-Succinyl-5-enolpyruvyl-6-hydroxy-3-cyclohexene-1-carboxylate + CO2  (cytosol)
   Genes: 1116025.3.2773.peg

28. 2-succinyl-6-hydroxy-2,4-cyclohexadiene-1-carboxylate synthase, EC 4.2.99.20
   2-Succinyl-5-enolpyruvyl-6-hydroxy-3-cyclohexene-1-carboxylate → 2-Succinyl-6-hydroxy-2,4-cyclohexadiene-1-carboxylate + Pyruvate  (cytosol)
   Genes: 1116025.3.2772.peg